A KEGG organism pathway
Organism: Sceloporus undulatus (fence lizard) (Eukaryotes > Animals > Reptiles > Squamata) (part 4 of 14)
Genes are placed on KEGG's reference pathway by orthology. The organism may not use every step.

## Reaction sequence 29
Step 3: From the substrate of step 1: Cholesterol <=> 22(R)-Hydroxycholesterol. Cholesterol + Oxygen + 2 Reduced adrenal ferredoxin + 2 H+ <=> 22(R)-Hydroxycholesterol + H2O + 2 Oxidized adrenal ferredoxin (R02723, EC 1.14.15.6). Catalysed by cholesterol monooxygenase (side-chain-cleaving): 121934581.
Step 4: 22(R)-Hydroxycholesterol <=> 20alpha,22beta-Dihydroxycholesterol. 22(R)-Hydroxycholesterol + Oxygen + 2 Reduced adrenal ferredoxin + 2 H+ <=> 20alpha,22beta-Dihydroxycholesterol + H2O + 2 Oxidized adrenal ferredoxin (R04855, EC 1.14.15.6). Catalysed by cholesterol monooxygenase (side-chain-cleaving): 121934581.
Step 5: 20alpha,22beta-Dihydroxycholesterol <=> Pregnenolone. 20alpha,22beta-Dihydroxycholesterol + Oxygen + 2 Reduced adrenal ferredoxin + 2 H+ <=> 4-Methylpentanal + Pregnenolone + 2 H2O + 2 Oxidized adrenal ferredoxin (R03933, EC 1.14.15.6). Catalysed by cholesterol monooxygenase (side-chain-cleaving): 121934581.
Step 6: Pregnenolone <=> Progesterone. Pregnenolone + NAD+ <=> Progesterone + NADH + H+ (R02216, EC 1.1.1.145, 5.3.3.1). Catalysed by 3beta-hydroxy-Delta5-steroid dehydrogenase / steroid Delta-isomerase: 121922906.

## Reaction sequence 30
Step 1: Pregnenolone <=> 17alpha-Hydroxypregnenolone. Reaction R03783 (121925460), as in step 1 of reaction sequence 28.
Step 2: 17alpha-Hydroxypregnenolone <=> Dehydroepiandrosterone. 17alpha-Hydroxypregnenolone + [Reduced NADPH---hemoprotein reductase] + Oxygen <=> Dehydroepiandrosterone + Acetate + [Oxidized NADPH---hemoprotein reductase] + H2O (R08517, EC 1.14.14.32). Catalysed by steroid 17alpha-monooxygenase / 17alpha-hydroxyprogesterone deacetylase: 121925460.
Step 3: Dehydroepiandrosterone <=> Androstenedione. Dehydroepiandrosterone + NAD+ <=> Androstenedione + NADH + H+ (R01837, EC 1.1.1.145, 5.3.3.1). Catalysed by 3beta-hydroxy-Delta5-steroid dehydrogenase / steroid Delta-isomerase: 121922906.
Step 4: Androstenedione <=> 19-Hydroxyandrost-4-ene-3,17-dione. Androstenedione + [Reduced NADPH---hemoprotein reductase] + Oxygen <=> 19-Hydroxyandrost-4-ene-3,17-dione + [Oxidized NADPH---hemoprotein reductase] + H2O (R01840, EC 1.14.14.14). Catalysed by aromatase: 121934532.
Step 5: 19-Hydroxyandrost-4-ene-3,17-dione <=> 19-Oxoandrost-4-ene-3,17-dione. 19-Hydroxyandrost-4-ene-3,17-dione + [Reduced NADPH---hemoprotein reductase] + Oxygen <=> 19-Oxoandrost-4-ene-3,17-dione + [Oxidized NADPH---hemoprotein reductase] + 2 H2O (R04759, EC 1.14.14.14). Catalysed by aromatase: 121934532.
Step 6: 19-Oxoandrost-4-ene-3,17-dione <=> Estrone. 19-Oxoandrost-4-ene-3,17-dione + Oxygen + [Reduced NADPH---hemoprotein reductase] <=> Estrone + Formate + [Oxidized NADPH---hemoprotein reductase] + H2O (R02351, EC 1.14.14.14). Catalysed by aromatase: 121934532.

## Reaction sequence 31
Step 1: L-Tyrosine <=> 3-(4-Hydroxyphenyl)pyruvate. L-Tyrosine + 2-Oxoglutarate <=> 3-(4-Hydroxyphenyl)pyruvate + L-Glutamate (R00734, EC 2.6.1.1, 2.6.1.5). Catalysed by tyrosine aminotransferase: TAT; aspartate aminotransferase, cytoplasmic: GOT1 (121926583), GOT1L1 (121934742); aspartate aminotransferase, mitochondrial: GOT2 (121914942). Alternatively: L-Tyrosine + H2O + Oxygen <=> 3-(4-Hydroxyphenyl)pyruvate + Ammonia + Hydrogen peroxide (R00729, EC 1.4.3.2). Catalysed by L-amino-acid oxidase: 121918314, 121920299, 121920300, 121920301, 121920302, 121920303.
Step 2: 3-(4-Hydroxyphenyl)pyruvate <=> Homogentisate. 3-(4-Hydroxyphenyl)pyruvate + Oxygen <=> Homogentisate + CO2 (R02521, EC 1.13.11.27). Catalysed by 4-hydroxyphenylpyruvate dioxygenase: HPD (121916640).
Step 3: Homogentisate <=> 4-Maleylacetoacetate. Homogentisate + Oxygen <=> 4-Maleylacetoacetate (R02519, EC 1.13.11.5). Catalysed by homogentisate 1,2-dioxygenase: HGD (121921197).
Step 4: 4-Maleylacetoacetate <=> 4-Fumarylacetoacetate (R03181, EC 5.2.1.2). Catalysed by maleylacetoacetate isomerase: GSTZ1 (121914395).
Step 5: 4-Fumarylacetoacetate <=> Acetoacetate + Fumarate. Acetoacetate + Fumarate <=> 4-Fumarylacetoacetate + H2O (R01364, EC 3.7.1.2). Catalysed by fumarylacetoacetase: FAH (121934113).

## Reaction sequence 32
Step 1: GTP <=> Formamidopyrimidine nucleoside triphosphate. GTP + H2O <=> Formamidopyrimidine nucleoside triphosphate (R00428, EC 3.5.4.16). Catalysed by GTP cyclohydrolase IA: GCH1 (121919392), 121920008.
Step 2: Formamidopyrimidine nucleoside triphosphate <=> 2,5-Diaminopyrimidine nucleoside triphosphate. Formamidopyrimidine nucleoside triphosphate + H2O <=> 2,5-Diaminopyrimidine nucleoside triphosphate + Formate (R05046, EC 3.5.4.16). Catalysed by GTP cyclohydrolase IA: GCH1, 121920008.
Step 3: 2,5-Diaminopyrimidine nucleoside triphosphate <=> 2,5-Diamino-6-(5'-triphosphoryl-3',4'-trihydroxy-2'-oxopentyl)-amino-4-oxopyrimidine (R05048, EC 3.5.4.16). Catalysed by GTP cyclohydrolase IA: GCH1, 121920008.
Step 4: 2,5-Diamino-6-(5'-triphosphoryl-3',4'-trihydroxy-2'-oxopentyl)-amino-4-oxopyrimidine <=> 7,8-Dihydroneopterin 3'-triphosphate. 7,8-Dihydroneopterin 3'-triphosphate + H2O <=> 2,5-Diamino-6-(5'-triphosphoryl-3',4'-trihydroxy-2'-oxopentyl)-amino-4-oxopyrimidine (R04639, EC 3.5.4.16). Catalysed by GTP cyclohydrolase IA: GCH1, 121920008.
Step 5: 7,8-Dihydroneopterin 3'-triphosphate <=> 6-Pyruvoyltetrahydropterin. 7,8-Dihydroneopterin 3'-triphosphate <=> 6-Pyruvoyltetrahydropterin + Triphosphate (R04286, EC 4.2.3.12). Catalysed by 6-pyruvoyltetrahydropterin/6-carboxytetrahydropterin synthase: 121934745, 121935519.
Step 6: 6-Pyruvoyltetrahydropterin <=> Tetrahydrobiopterin. Tetrahydrobiopterin + 2 NADP+ <=> 6-Pyruvoyltetrahydropterin + 2 NADPH + 2 H+ (R08208, EC 1.1.1.153). Catalysed by sepiapterin reductase: SPR (121932187).

## Reaction sequence 33
Step 1: UDP <=> dUDP. Reaction R02018 (RRM1, RRM2, RRM2B), as in step 7 of reaction sequence 16.
Step 2: dUDP <=> dUTP. Reaction R02331 (NME3, NME4, 121922737, NME1, 121925237, 121932283, 121934784, AK9), as in step 8 of reaction sequence 16.
Step 3: dUTP <=> dUMP. dUTP + H2O <=> dUMP + Diphosphate (R02100, EC 3.6.1.23). Catalysed by dUTP diphosphatase: DUT (121934516).
Step 4: dUMP <=> dTMP. dUMP + 5,10-Methylenetetrahydrofolate <=> Dihydrofolate + dTMP (R02101, EC 2.1.1.45). Catalysed by thymidylate synthase: 121917285, 121917333.
Step 5: dTMP <=> dTDP. ATP + dTMP <=> ADP + dTDP (R02094, EC 2.7.4.9). Catalysed by dTMP kinase: DTYMK (121925760).
Step 6: dTDP <=> dTTP. ATP + dTDP <=> ADP + dTTP (R02093, EC 2.7.4.6). Catalysed by nucleoside-diphosphate kinase: NME3, NME4, 121922737, NME1, 121925237, 121932283, 121934784; adenylate/nucleoside-diphosphate kinase: AK9.

## Reaction sequence 34
Step 1: UDP-N-acetyl-alpha-D-glucosamine <=> N-Acetyl-D-mannosamine. UDP-N-acetyl-alpha-D-glucosamine + H2O <=> N-Acetyl-D-mannosamine + UDP (R00414, EC 3.2.1.183). Catalysed by bifunctional UDP-N-acetylglucosamine 2-epimerase / N-acetylmannosamine kinase: GNE (121922067).
Step 2: N-Acetyl-D-mannosamine <=> N-Acetyl-D-mannosamine 6-phosphate. ATP + N-Acetyl-D-mannosamine <=> ADP + N-Acetyl-D-mannosamine 6-phosphate (R02705, EC 2.7.1.60). Catalysed by bifunctional UDP-N-acetylglucosamine 2-epimerase / N-acetylmannosamine kinase: GNE.
Step 3: N-Acetyl-D-mannosamine 6-phosphate <=> N-Acetylneuraminate 9-phosphate. N-Acetylneuraminate 9-phosphate + Orthophosphate <=> N-Acetyl-D-mannosamine 6-phosphate + Phosphoenolpyruvate + H2O (R04435, EC 2.5.1.56, 2.5.1.57). Catalysed by sialic acid synthase: NANS (121924222).
Step 4: N-Acetylneuraminate 9-phosphate <=> N-Acetylneuraminate. N-Acetylneuraminate 9-phosphate + H2O <=> N-Acetylneuraminate + Orthophosphate (R01805, EC 3.1.3.29). Catalysed by N-acylneuraminate-9-phosphatase: NANP (121936867).
Step 5: N-Acetylneuraminate <=> CMP-N-acetylneuraminate. CTP + N-Acetylneuraminate <=> Diphosphate + CMP-N-acetylneuraminate (R01117, EC 2.7.7.43). Catalysed by N-acylneuraminate/3-deoxy-D-glycero-D-galacto-nononate cytidylyltransferase: CMAS (121931412).
Step 6: CMP-N-acetylneuraminate <=> CMP-N-glycoloylneuraminate. CMP-N-acetylneuraminate + 2 Ferrocytochrome b5 + Oxygen + 2 H+ <=> CMP-N-glycoloylneuraminate + 2 Ferricytochrome b5 + H2O (R01115, EC 1.14.18.2). Catalysed by CMP-N-acetylneuraminate monooxygenase: 121928736.

## Reaction sequence 35
Step 1: Pregnenolone <=> 17alpha-Hydroxypregnenolone. Reaction R03783 (121925460), as in step 1 of reaction sequence 28.
Step 2: 17alpha-Hydroxypregnenolone <=> Dehydroepiandrosterone. Reaction R08517 (121925460), as in step 2 of reaction sequence 30.
Step 3: Dehydroepiandrosterone <=> Androstenedione. Reaction R01837 (121922906), as in step 3 of reaction sequence 30.
Step 4: Androstenedione <=> Testosterone. Testosterone + NAD+ <=> Androstenedione + NADH + H+ (R01836, EC 1.1.1.239). Catalysed by 17beta-estradiol 17-dehydrogenase / 3alpha(17beta)-hydroxysteroid dehydrogenase (NAD+): HSD17B2 (121914651); 17beta-estradiol 17-dehydrogenase / all-trans-retinol dehydrogenase (NAD+) / 3alpha(17beta)-hydroxysteroid dehydrogenase (NAD+): 121923187; 17beta-estradiol 17-dehydrogenase / 3alpha(17beta)-hydroxysteroid dehydrogenase (NAD+) / 3-oxoacyl-[acyl-carrier protein] reductase alpha subunit: HSD17B8 (121922616). Alternatively: Testosterone + NADP+ <=> Androstenedione + NADPH + H+ (R01838, EC 1.1.1.64). Catalysed by testosterone 17beta-dehydrogenase (NADP+): HSD17B3.
Step 5: Testosterone <=> Dihydrotestosterone. Dihydrotestosterone + NADP+ <=> Testosterone + NADPH + H+ (R02497, EC 1.3.1.22). Catalysed by 3-oxo-5-alpha-steroid 4-dehydrogenase 1: SRD5A1; 3-oxo-5-alpha-steroid 4-dehydrogenase 2: SRD5A2 (121922694); 3-oxo-5-alpha-steroid 4-dehydrogenase 3 / polyprenol reductase: SRD5A3 (121932100).

## Reaction sequence 36
Step 1: Progesterone <=> 17alpha-Hydroxyprogesterone. Progesterone + [Reduced NADPH---hemoprotein reductase] + Oxygen <=> 17alpha-Hydroxyprogesterone + [Oxidized NADPH---hemoprotein reductase] + H2O (R02211, EC 1.14.14.19). Catalysed by steroid 17alpha-monooxygenase / 17alpha-hydroxyprogesterone deacetylase: 121925460.
Step 2: 17alpha-Hydroxyprogesterone <=> 11-Deoxycortisol. 17alpha-Hydroxyprogesterone + [Reduced NADPH---hemoprotein reductase] + Oxygen <=> 11-Deoxycortisol + [Oxidized NADPH---hemoprotein reductase] + H2O (R03326, EC 1.14.14.16). Catalysed by steroid 21-monooxygenase: 121921953.
Step 3: 11-Deoxycortisol <=> Cortisol. 11-Deoxycortisol + 2 Reduced ferredoxin + Oxygen + 2 H+ <=> Cortisol + 2 Oxidized ferredoxin + H2O (R02843, EC 1.14.15.4). Catalysed by steroid 11beta-monooxygenase: 121929727.
Step 4: Cortisol <=> Cortisone. Cortisol + NAD+ <=> Cortisone + NADH + H+ (R02834, EC 1.1.1.-). Catalysed by corticosteroid 11-beta-dehydrogenase isozyme 2: HSD11B2 (121914368). Alternatively: Cortisol + NADP+ <=> Cortisone + NADPH + H+ (R02836, EC 1.1.1.146). Catalysed by corticosteroid 11-beta-dehydrogenase isozyme 1: 121916428, HSD11B1 (121929832), HSD11B1L (121936828).

## Reaction sequence 37
Step 1: Ammonia <=> Carbamoyl phosphate. 2 ATP + Ammonia + CO2 + H2O <=> 2 ADP + Orthophosphate + Carbamoyl phosphate (R00149, EC 6.3.4.16). Catalysed by carbamoyl-phosphate synthase (ammonia): CPS1 (121919956).
Step 2: Carbamoyl phosphate + L-Ornithine <=> L-Citrulline. Carbamoyl phosphate + L-Ornithine <=> Orthophosphate + L-Citrulline (R01398, EC 2.1.3.3). Catalysed by ornithine carbamoyltransferase: OTC (121927211).
Step 3: L-Citrulline + L-Aspartate <=> N-(L-Arginino)succinate. ATP + L-Citrulline + L-Aspartate <=> AMP + Diphosphate + N-(L-Arginino)succinate (R01954, EC 6.3.4.5). Catalysed by argininosuccinate synthase: ASS1 (121936312).
Step 4: N-(L-Arginino)succinate <=> L-Arginine + Fumarate. N-(L-Arginino)succinate <=> Fumarate + L-Arginine (R01086, EC 4.3.2.1). Catalysed by argininosuccinate lyase: ASL (121916812).
Step 5: L-Arginine <=> L-Ornithine + Urea. L-Arginine + H2O <=> L-Ornithine + Urea (R00551, EC 3.5.3.1). Catalysed by arginase: ARG2 (121915035).

## Reaction sequence 38
Step 1: IMP <=> Xanthosine 5'-phosphate. IMP + NAD+ + H2O <=> Xanthosine 5'-phosphate + NADH + H+ (R01130, EC 1.1.1.205). Catalysed by IMP dehydrogenase: IMPDH2 (121922251), IMPDH1 (121931225).
Step 2: Xanthosine 5'-phosphate <=> GMP. ATP + Xanthosine 5'-phosphate + Ammonia <=> AMP + Diphosphate + GMP (R01230, EC 6.3.5.2). Catalysed by GMP synthase (glutamine-hydrolysing): GMPS (121925615). Alternatively: ATP + Xanthosine 5'-phosphate + L-Glutamine + H2O <=> AMP + Diphosphate + GMP + L-Glutamate (R01231, EC 6.3.5.2). Catalysed by GMP synthase (glutamine-hydrolysing): GMPS.
Step 3: GMP <=> GDP. ATP + GMP <=> ADP + GDP (R00332, EC 2.7.4.8). Catalysed by guanylate kinase: GUK1 (121935587).
Step 4: GDP <=> GTP. ATP + GDP <=> ADP + GTP (R00330, EC 2.7.4.6). Catalysed by nucleoside-diphosphate kinase: NME3, NME4, 121922737, NME1, 121925237, 121932283, 121934784; adenylate/nucleoside-diphosphate kinase: AK9.

## Reaction sequence 39
Step 1: UMP <=> UDP. ATP + UMP <=> ADP + UDP (R00158, EC 2.7.4.14). Catalysed by UMP-CMP kinase: CMPK1 (121929494).
Step 2: UDP <=> UTP. ATP + UDP <=> ADP + UTP (R00156, EC 2.7.4.6). Catalysed by nucleoside-diphosphate kinase: NME3, NME4, 121922737, NME1, 121925237, 121932283, 121934784; adenylate/nucleoside-diphosphate kinase: AK9.
Step 3: UTP <=> CTP. ATP + UTP + Ammonia <=> ADP + Orthophosphate + CTP (R00571, EC 6.3.4.2). Catalysed by CTP synthase: 121916177, CTPS2 (121925158). Alternatively: ATP + UTP + L-Glutamine + H2O <=> ADP + Orthophosphate + CTP + L-Glutamate (R00573, EC 6.3.4.2). Catalysed by CTP synthase: 121916177, CTPS2.
Step 4: CTP <=> CDP. ATP + CDP <=> ADP + CTP (R00570, EC 2.7.4.6). Catalysed by nucleoside-diphosphate kinase: NME3, NME4, 121922737, NME1, 121925237, 121932283, 121934784; adenylate/nucleoside-diphosphate kinase: AK9.

## Reaction sequence 40
Step 1: Tetrahydrofolate <=> 5,10-Methylenetetrahydrofolate. 5,10-Methylenetetrahydrofolate + Glycine + H2O <=> Tetrahydrofolate + L-Serine (R00945, EC 2.1.2.1). Catalysed by glycine hydroxymethyltransferase: SHMT1 (121914185), SHMT2 (121921733).
Step 2: 5,10-Methylenetetrahydrofolate <=> 5,10-Methenyltetrahydrofolate. 5,10-Methylenetetrahydrofolate + NADP+ <=> 5,10-Methenyltetrahydrofolate + NADPH (R01220, EC 1.5.1.5). Catalysed by methylenetetrahydrofolate dehydrogenase (NADP+) / methenyltetrahydrofolate cyclohydrolase / formyltetrahydrofolate synthetase: MTHFD1 (121919844). Alternatively: 5,10-Methylenetetrahydrofolate + NAD+ <=> 5,10-Methenyltetrahydrofolate + NADH (R01218, EC 1.5.1.15). Catalysed by methylenetetrahydrofolate dehydrogenase(NAD+) / 5,10-methenyltetrahydrofolate cyclohydrolase: MTHFD2 (121935088), MTHFD2L (121935318).
Step 3: 5,10-Methenyltetrahydrofolate <=> 10-Formyltetrahydrofolate. 5,10-Methenyltetrahydrofolate + H2O <=> 10-Formyltetrahydrofolate + H+ (R01655, EC 3.5.4.9). Catalysed by methylenetetrahydrofolate dehydrogenase (NADP+) / methenyltetrahydrofolate cyclohydrolase / formyltetrahydrofolate synthetase: MTHFD1; methylenetetrahydrofolate dehydrogenase(NAD+) / 5,10-methenyltetrahydrofolate cyclohydrolase: MTHFD2, MTHFD2L.
Step 4: 10-Formyltetrahydrofolate <=> Tetrahydrofolate. Tetrahydrofolate + Formate + ATP <=> ADP + Orthophosphate + 10-Formyltetrahydrofolate (R00943, EC 6.3.4.3). Catalysed by methylenetetrahydrofolate dehydrogenase (NADP+) / methenyltetrahydrofolate cyclohydrolase / formyltetrahydrofolate synthetase: MTHFD1; monofunctional C1-tetrahydrofolate synthase, mitochondrial: MTHFD1L (121918875).

## Reaction sequence 41
Step 1: L-Tyrosine <=> 3,4-Dihydroxy-L-phenylalanine. L-Tyrosine + Oxygen <=> 3,4-Dihydroxy-L-phenylalanine + H2O (R00731, EC 1.14.18.1). Catalysed by tyrosinase: TYR (121926332). Alternatively: Tetrahydrobiopterin + L-Tyrosine + Oxygen <=> 3,4-Dihydroxy-L-phenylalanine + Dihydrobiopterin + H2O (R01815, EC 1.14.16.2). Catalysed by tyrosine 3-monooxygenase: TH (121922073), 121930910.
Step 2: 3,4-Dihydroxy-L-phenylalanine <=> Dopamine. 3,4-Dihydroxy-L-phenylalanine <=> Dopamine + CO2 (R02080, EC 4.1.1.28). Catalysed by aromatic-L-amino-acid/L-tryptophan decarboxylase: DDC (121934280).
Step 3: Dopamine <=> L-Noradrenaline. Dopamine + 2 Ascorbate + Oxygen <=> L-Noradrenaline + 2 Monodehydroascorbate + H2O (R02535, EC 1.14.17.1). Catalysed by dopamine beta-monooxygenase: DBH (121936462).
Step 4: L-Noradrenaline <=> L-Adrenaline. S-Adenosyl-L-methionine + L-Noradrenaline <=> S-Adenosyl-L-homocysteine + L-Adrenaline (R02533, EC 2.1.1.28). Catalysed by phenylethanolamine N-methyltransferase: PNMT (121934184).

## Reaction sequence 42
Step 1: Palmitoyl-CoA <=> 3-Dehydrosphinganine. Palmitoyl-CoA + L-Serine <=> 3-Dehydrosphinganine + CoA + CO2 (R01281, EC 2.3.1.50). Catalysed by serine palmitoyltransferase: SPTLC1 (121922240), SPTLC3 (121925697), SPTLC2 (121932465).
Step 2: 3-Dehydrosphinganine <=> Sphinganine. Sphinganine + NADP+ <=> 3-Dehydrosphinganine + NADPH + H+ (R02978, EC 1.1.1.102). Catalysed by 3-dehydrosphinganine reductase: KDSR (121927781).
Step 3: Sphinganine <=> Dihydroceramide. Acyl-CoA + Sphinganine <=> CoA + Dihydroceramide (R06517, EC 2.3.1.291, 2.3.1.297, 2.3.1.298). Catalysed by sphingoid base N-palmitoyltransferase: CERS6 (121919678), CERS5 (121922289); very-long-chain ceramide synthase: CERS2 (121916252), CERS4 (121936384); very-long-chain ceramide synthase / ultra-long-chain ceramide synthase: CERS3 (121934958).
Step 4: Dihydroceramide <=> N-Acylsphingosine. Dihydroceramide + 2 Ferrocytochrome b5 + Oxygen + 2 H+ <=> N-Acylsphingosine + 2 Ferricytochrome b5 + 2 H2O (R06519, EC 1.14.19.17). Catalysed by sphingolipid 4-desaturase/C4-monooxygenase: 121915806, DEGS1 (121919321), DEGS2 (121921479).
Step 5: N-Acylsphingosine <=> Sphingosine. N-Acylsphingosine + H2O <=> Fatty acid + Sphingosine (R01494, EC 3.5.1.23). Catalysed by alkaline ceramidase: ACER2 (121923697), ACER1 (121937384); acid ceramidase: ASAH1 (121931689); neutral ceramidase: ASAH2 (121925332).

## Reaction sequence 43
Step 1: (Glc)3 (GlcNAc)2 (Man)9 (Asn)1 <=> (Glc)2 (GlcNAc)2 (Man)9 (Asn)1. H2O + G00009 <=> beta-D-Glucose + G00171 (R05979, EC 3.2.1.106). Catalysed by mannosyl-oligosaccharide glucosidase: MOGS (121930509).
Step 2: (Glc)2 (GlcNAc)2 (Man)9 (Asn)1 <=> (Glc)1 (GlcNAc)2 (Man)9 (Asn)1. H2O + G00171 <=> D-Glucose + G00010 (R05980, EC 3.2.1.207). Catalysed by mannosyl-oligosaccharide alpha-1,3-glucosidase: GANAB (121915743).
Step 3: (Glc)1 (GlcNAc)2 (Man)9 (Asn)1 <=> (GlcNAc)2 (Man)9 (Asn)1. H2O + G00010 <=> D-Glucose + G00011 (R05981, EC 3.2.1.207). Catalysed by mannosyl-oligosaccharide alpha-1,3-glucosidase: GANAB.
Step 4: (GlcNAc)2 (Man)9 (Asn)1 <=> (GlcNAc)2 (Man)8 (Asn)1. H2O + G00011 <=> D-Mannose + G10694 (R06722, EC 3.2.1.209). Catalysed by endoplasmic reticulum Man9GlcNAc2 1,2-alpha-mannosidase: MAN1B1 (121937293).
Step 5: (GlcNAc)2 (Man)8 (Asn)1 <=> (GlcNAc)2 (Man)5 (Asn)1. G10694 + 3 H2O <=> G00012 + 3 D-Mannose (R12479, EC 3.2.1.113). Catalysed by mannosyl-oligosaccharide alpha-1,2-mannosidase: MAN1C1 (121915235), MAN1A2 (121920596), MAN1A1 (121923554).

## Reaction sequence 44 (genes listed for only part of it)
Step 1: Keratan sulfate <=> (Gal)2 (GlcNAc)2 (S)3. Reaction R07805. No gene is listed for this step.
Step 2: (Gal)2 (GlcNAc)2 (S)3 <=> (Gal)2 (GlcNAc)2 (S)2. G01945 + H2O <=> G01977 + Sulfate (R07806, EC 3.1.6.4). Catalysed by N-acetylgalactosamine-6-sulfatase: GALNS (121914957).
Step 3: (Gal)2 (GlcNAc)2 (S)2 <=> (Gal)1 (GlcNAc)2 (S)2. G01977 + H2O <=> G13073 + D-Galactose (R07807, EC 3.2.1.23). Catalysed by beta-galactosidase: GLB1 (121934573).
Step 4: (Gal)1 (GlcNAc)2 (S)2 <=> (Gal)1 (GlcNAc)2 (S)1. G13073 + H2O <=> G13074 + Sulfate (R07808, EC 3.1.6.14). Catalysed by N-acetylglucosamine-6-sulfatase: GNS, 121934559.
Step 5: (Gal)1 (GlcNAc)2 (S)1 <=> (Gal)1 (GlcNAc)1 (S)1. G13074 + H2O <=> G01391 + N-Acetyl-D-glucosamine (R07809, EC 3.2.1.52). Catalysed by hexosaminidase: HEXB (121921021), HEXA (121934799).
* Alternative to steps 4-5: (Gal)1 (GlcNAc)2 (S)2 <=> (Gal)1 (GlcNAc)1 (S)1. G13073 + H2O <=> G01391 + N-Acetyl-D-glucosamine 6-sulfate (R07810, EC 3.2.1.52). Catalysed by hexosaminidase: HEXB, HEXA.

## Reaction sequence 45
Step 1: GTP <=> (8S)-3',8-Cyclo-7,8-dihydroguanosine 5'-triphosphate. GTP + S-Adenosyl-L-methionine + Reduced acceptor <=> (8S)-3',8-Cyclo-7,8-dihydroguanosine 5'-triphosphate + 5'-Deoxyadenosine + L-Methionine + Acceptor (R09394, EC 4.1.99.22). Catalysed by GTP 3',8-cyclase / cyclic pyranopterin monophosphate synthase: MOCS1 (121927321).
Step 2: (8S)-3',8-Cyclo-7,8-dihydroguanosine 5'-triphosphate <=> Precursor Z. (8S)-3',8-Cyclo-7,8-dihydroguanosine 5'-triphosphate + H2O <=> Precursor Z + Diphosphate (R11372, EC 4.6.1.17). Catalysed by GTP 3',8-cyclase / cyclic pyranopterin monophosphate synthase: MOCS1.
Step 3: Precursor Z <=> Molybdopterin. Precursor Z + 2 Thiocarboxy-[sulfur-carrier protein] <=> Molybdopterin + 2 Sulfur-carrier protein (R09395, EC 2.8.1.12). Catalysed by molybdopterin synthase catalytic subunit: 121923531.
Step 4: Molybdopterin <=> Adenylated molybdopterin. ATP + Molybdopterin <=> Diphosphate + Adenylated molybdopterin (R09726, EC 2.7.7.75). Catalysed by gephyrin: GPHN (121928143).
Step 5: Adenylated molybdopterin <=> Molybdoenzyme molybdenum cofactor. Adenylated molybdopterin + Molybdate <=> Molybdoenzyme molybdenum cofactor + AMP + H2O (R09735, EC 2.10.1.1). Catalysed by gephyrin: GPHN.

## Reaction sequence 46
Step 1: GMP <=> Guanosine. GMP + H2O <=> Guanosine + Orthophosphate (R01227, EC 3.1.3.5). Catalysed by 5'-nucleotidase: NT5M, NT5C1A, 121919950, NT5C, NT5C2, NT5DC4, 121936994; 5'-nucleotidase: 121917351, 121917454.
Step 2: Guanosine <=> Guanine. Guanosine + Orthophosphate <=> Guanine + alpha-D-Ribose 1-phosphate (R02147, EC 2.4.2.1). Catalysed by purine-nucleoside/S-methyl-5'-thioadenosine phosphorylase / adenosine deaminase: LACC1.
Step 3: Guanine <=> Xanthine. Guanine + H2O <=> Xanthine + Ammonia (R01676, EC 3.5.4.3). Catalysed by guanine deaminase: GDA (121921294).
Step 4: Xanthine <=> Urate. Reaction R02103 (XDH), as in step 7 of reaction sequence 15. Alternatively: Reaction R02107 (XDH), as in step 7 of reaction sequence 15.

## Reaction sequence 47
Step 1: L-Tyrosine <=> 3-Iodo-L-tyrosine. Hydroiodic acid + 3-Iodo-L-tyrosine <=> Iodine + L-Tyrosine (R03539, EC 1.11.1.8). Catalysed by thyroid peroxidase: TPO (121925349).
Step 2: 3-Iodo-L-tyrosine <=> 3,5-Diiodo-L-tyrosine. Hydroiodic acid + 3,5-Diiodo-L-tyrosine <=> 3-Iodo-L-tyrosine + Iodine (R03973, EC 1.11.1.8). Catalysed by thyroid peroxidase: TPO.
Step 3: 3,5-Diiodo-L-tyrosine <=> Triiodothyronine. 3-Iodo-L-tyrosine + 3,5-Diiodo-L-tyrosine + Hydrogen peroxide <=> Triiodothyronine + Dehydroalanine + 2 H2O (R03953, EC 1.11.1.8). Catalysed by thyroid peroxidase: TPO.
Step 4: From the product of step 2: 3,5-Diiodo-L-tyrosine <=> Thyroxine. 2 3,5-Diiodo-L-tyrosine + Hydrogen peroxide <=> Thyroxine + Dehydroalanine + 2 H2O (R03208, EC 1.11.1.8). Catalysed by thyroid peroxidase: TPO.

## Reaction sequence 48
Step 1: L-Methionine <=> S-Adenosyl-L-methionine. Reaction R00177 (121920557, MAT2B, MAT1A, MAT2A), as in step 1 of reaction sequence 10.
Step 2: S-Adenosyl-L-methionine <=> S-Adenosyl-L-homocysteine. S-Adenosyl-L-methionine + DNA cytosine <=> S-Adenosyl-L-homocysteine + 5-Methylcytosine in DNA (R04858, EC 2.1.1.37). Catalysed by DNA (cytosine-5)-methyltransferase 1: DNMT1 (121922656); DNA (cytosine-5)-methyltransferase 3: DNMT3A (121920028).
Step 3: S-Adenosyl-L-homocysteine <=> L-Homocysteine. S-Adenosyl-L-homocysteine + H2O <=> Adenosine + L-Homocysteine (R00192, EC 3.13.2.1). Catalysed by adenosylhomocysteinase: AHCY (121929268), AHCYL1 (121929691), AHCYL2 (121930777).
Step 4: L-Serine + L-Homocysteine <=> L-Cystathionine. L-Serine + L-Homocysteine <=> L-Cystathionine + H2O (R01290, EC 4.2.1.22). Catalysed by cystathionine beta-synthase: 121925395, 121926053.

## Reaction sequence 49
Step 1: IMP <=> N6-(1,2-Dicarboxyethyl)-AMP. GTP + IMP + L-Aspartate <=> GDP + Orthophosphate + N6-(1,2-Dicarboxyethyl)-AMP (R01135, EC 6.3.4.4). Catalysed by adenylosuccinate synthase: ADSS2 (121914518), ADSS1 (121931297).
Step 2: N6-(1,2-Dicarboxyethyl)-AMP <=> AMP. N6-(1,2-Dicarboxyethyl)-AMP <=> Fumarate + AMP (R01083, EC 4.3.2.2). Catalysed by adenylosuccinate lyase: ADSL.
Step 3: AMP => ADP. ATP + AMP <=> 2 ADP (R00127, EC 2.7.4.3). Catalysed by adenylate kinase: AK7 (121919885), 121930331, AK1 (121936532), AK8 (121937128); adenylate kinase: AK6 (121921713); adenylate/nucleoside-diphosphate kinase: AK9. Alternatively: Nucleoside triphosphate + AMP <=> NDP + ADP (R00333, EC 2.7.4.10). Catalysed by nucleoside-triphosphate--adenylate kinase: AK3 (121923671).
Step 4: ADP <=> ATP. ATP + NDP <=> ADP + Nucleoside triphosphate (R00331, EC 2.7.4.6). Catalysed by nucleoside-diphosphate kinase: NME3, NME4, 121922737, NME1, 121925237, 121932283, 121934784; adenylate/nucleoside-diphosphate kinase: AK9.

## Reaction sequence 50
Step 1: 1-Phosphatidyl-D-myo-inositol <=> 1-Phosphatidyl-1D-myo-inositol 4-phosphate. ATP + 1-Phosphatidyl-D-myo-inositol <=> ADP + 1-Phosphatidyl-1D-myo-inositol 4-phosphate (R03361, EC 2.7.1.67). Catalysed by phosphatidylinositol 4-kinase A: PI4KA (121916418); phosphatidylinositol 4-kinase type 2: PI4K2A (121926124), PI4K2B (121931525); phosphatidylinositol 4-kinase B: PI4KB (121915576).
Step 2: 1-Phosphatidyl-1D-myo-inositol 4-phosphate <=> 1-Phosphatidyl-D-myo-inositol 4,5-bisphosphate. ATP + 1-Phosphatidyl-1D-myo-inositol 4-phosphate <=> ADP + 1-Phosphatidyl-D-myo-inositol 4,5-bisphosphate (R03469, EC 2.7.1.68). Catalysed by 1-phosphatidylinositol-4-phosphate 5-kinase: PIP5K1A (121916297), PIP5K1B (121920195), PIP5K1C (121936597); phosphatidylinositol-4-phosphate 5-kinase-like protein 1: PIP5KL1 (121936022).
Step 3: 1-Phosphatidyl-D-myo-inositol 4,5-bisphosphate <=> D-myo-Inositol 1,4,5-trisphosphate. 1-Phosphatidyl-D-myo-inositol 4,5-bisphosphate + H2O <=> D-myo-Inositol 1,4,5-trisphosphate + 1,2-Diacyl-sn-glycerol (R03435, EC 3.1.4.11). Catalysed by phosphatidylinositol phospholipase C, gamma-1: PLCG1 (121929364), 121929490; phosphatidylinositol phospholipase C, delta: PLCD4 (121923319), PLCD1 (121934158), PLCD3 (121934557); phosphatidylinositol phospholipase C, beta: PLCB3 (121915711), PLCB4 (121918973), PLCB1 (121918974), PLCB2 (121933158); phosphatidylinositol phospholipase C, gamma-2: PLCG2 (121914835); phosphatidylinositol phospholipase C, epsilon: PLCE1 (121925090); phosphatidylinositol phospholipase C, zeta: 121931569, PLCZ1 (121931749); phosphatidylinositol phospholipase C, eta: PLCH1 (121925973), PLCH2 (121936733).
Step 4: D-myo-Inositol 1,4,5-trisphosphate <=> 1D-myo-Inositol 1,3,4,5-tetrakisphosphate. ATP + D-myo-Inositol 1,4,5-trisphosphate <=> ADP + 1D-myo-Inositol 1,3,4,5-tetrakisphosphate (R03433, EC 2.7.1.127). Catalysed by 1D-myo-inositol-triphosphate 3-kinase: ITPKC (121916044), ITPKB (121919014), ITPKA (121924219).

## Reaction sequence 51
Step 1: 1D-myo-Inositol 1,3,4,5-tetrakisphosphate <=> 1D-myo-Inositol 1,3,4-trisphosphate. 1D-myo-Inositol 1,3,4,5-tetrakisphosphate + H2O <=> 1D-myo-Inositol 1,3,4-trisphosphate + Orthophosphate (R03430, EC 3.1.3.56). Catalysed by inositol polyphosphate 5-phosphatase INPP5A: INPP5A (121925149); inositol polyphosphate 5-phosphatase INPP5J/K: INPP5J (121916386), INPP5K (121917086).
Step 2: 1D-myo-Inositol 1,3,4-trisphosphate <=> D-myo-Inositol 3,4-bisphosphate. 1D-myo-Inositol 1,3,4-trisphosphate + H2O <=> D-myo-Inositol 3,4-bisphosphate + Orthophosphate (R03427, EC 3.1.3.57). Catalysed by inositol polyphosphate 1-phosphatase: INPP1 (121924194).
Step 3: D-myo-Inositol 3,4-bisphosphate <=> 1D-myo-Inositol 3-phosphate. D-myo-Inositol 3,4-bisphosphate + H2O <=> 1D-myo-Inositol 3-phosphate + Orthophosphate (R04372, EC 3.1.3.66). Catalysed by inositol polyphosphate-4-phosphatase: INPP4A (121925694), INPP4B (121932059).
Step 4: 1D-myo-Inositol 3-phosphate <=> myo-Inositol. 1D-myo-Inositol 3-phosphate + H2O <=> myo-Inositol + Orthophosphate (R01187, EC 3.1.3.25). Catalysed by myo-inositol-1(or 4)-monophosphatase: IMPA2 (121929512), IMPA1 (121929587).

## Reaction sequence 52
Step 1: [Protein]-L-serine <=> (Xyl)1 (Ser)1. UDP-D-xylose + [Protein]-L-serine <=> UDP + G00154 (R05925, EC 2.4.2.26). Catalysed by protein xylosyltransferase: XYLT1 (121914173), XYLT2 (121923181).
Step 2: (Xyl)1 (Ser)1 <=> (Gal)1 (Xyl)1 (Ser)1. UDP-D-galactose + G00154 <=> UDP + G00155 (R05926, EC 2.4.1.133). Catalysed by xylosylprotein 4-beta-galactosyltransferase: B4GALT7 (121923695).
Step 3: (Gal)1 (Xyl)1 (Ser)1 <=> (Gal)2 (Xyl)1 (Ser)1. UDP-D-galactose + G00155 <=> UDP + G00156 (R05927, EC 2.4.1.134). Catalysed by galactosylxylosylprotein 3-beta-galactosyltransferase: B3GALT6 (121937204).

This pathway is Metabolic pathways - Sceloporus undulatus (fence lizard).
KEGG pathway sund01100
